AGORA2 Staphylococcus aureus subsp aureus M013: Nucleotide interconversion
Organism: Staphylococcus aureus subsp aureus M013
67 reactions and 30 genes.

reaction | equation | compartment | EC | gene rule | PMID
2,3-Cyclic UMP 3-nucleotidohydrolase | 2,3-cyclic UMP(1-) + H2O -> 3-UMP(2-) + H+ | cytosol | 3.1.4.16 | M013TW_RS00660 or M013TW_RS04860 | -
2,3-Cyclic CMP 3-nucleotidohydrolase | 2,3-Cyclic CMP + H2O -> 3-cmp + H+ | cytosol | 3.1.4.16 | M013TW_RS00660 or M013TW_RS04860 | -
2,3-Cyclic AMP 3-nucleotidohydrolase | 2,3-Cyclic AMP + H2O -> 3-AMP(2-) + H+ | cytosol | 3.1.4.16 | M013TW_RS04860 or M013TW_RS00660 | -
2,3-Cyclic GMP 3-nucleotidohydrolase | 2,3-Cyclic GMP + H2O -> 3-GMP + H+ | cytosol | 3.1.4.16 | M013TW_RS04860 or M013TW_RS00660 | -
Adenylate Kinase | AMP + ATP <-> 2 ADP | cytosol | 2.7.4.3 | 1118959.3.2089_17.peg | -
adenylate kinase (Inorganic triphosphate) | AMP + triphosphate(5-) <-> ADP + Diphosphate | cytosol | 2.7.4.3 | M013TW_RS11320 | -
Adentylate Kinase (GTP) | AMP + GTP <-> ADP + GDP | cytosol | 2.7.4.10, 2.7.4.4 | 1118959.3.2089_17.peg | -
Adenylate Cyclase | ATP -> 3,5-cyclic AMP(1-) + Diphosphate | cytosol | 4.6.1.1 | M013TW_RS04745 or M013TW_RS04745 | -
ADPribose Diphosphatase | ADPribose + H2O -> AMP + 2 H+ + alpha-D-Ribose 5-phosphate | cytosol | 3.6.1.13 | M013TW_RS07770 | -
3, 5-Bisphosphate Nucleotidase | H2O + adenosine 3,5-bismonophosphate(4-) -> AMP + phosphate | cytosol | 3.1.3.7, 3.1.3.97 | - | -
ATPcytidine 5-Phosphotransferase | ATP + Cytidine -> ADP + CMP + H+ | cytosol | 2.7.1.213, 2.7.1.48 | M013TW_RS08345 | -
cytidine kinase (GTP) | Cytidine + GTP -> CMP + GDP + H+ | cytosol | 2.7.1.213, 2.7.1.48 | M013TW_RS08345 | -
Cytidylate Kinase (CMP) | ATP + CMP <-> ADP + CDP | cytosol | 2.7.4.14, 2.7.4.25 | M013TW_RS07315 | -
adenylate kinase (CTP) | AMP + CTP <-> ADP + CDP | cytosol | - | 1118959.3.2089_17.peg | -
Nucleoside-Diphosphate Kinase (ATP:CDP) | ATP + CDP <-> ADP + CTP | cytosol | 2.7.4.6 | M013TW_RS07255 | -
ribonucleoside-triphosphate reductase (CTP) | CTP + Reduced thioredoxin -> dCTP + H2O + Oxidized thioredoxin | cytosol | 1.17.4.2 | M013TW_RS13470 | -
adenylate kinase (dCTP) | AMP + dCTP <-> ADP + dCDP | cytosol | - | 1118959.3.2089_17.peg | -
Cytidylate Kinase (dCMP) | ATP + dCMP <-> ADP + dCDP | cytosol | 2.7.4.13, 2.7.4.14, 2.7.4.25 | M013TW_RS07315 | -
Nucleoside-Diphosphate Kinase (ATP:dCDP) | ATP + dCDP <-> ADP + dCTP | cytosol | 2.7.4.6 | M013TW_RS07255 | -
Ribonucleoside-Diphosphate Reductase (CDP) | CDP + Reduced thioredoxin -> dCDP + H2O + Oxidized thioredoxin | cytosol | 1.17.4.1 | M013TW_RS03670 and M013TW_RS03675 and M013TW_RS03680 | -
Deoxyuridine Kinase (ATP:Deoxyuridine) | ATP + Deoxyuridine -> ADP + dUMP + H+ | cytosol | 2.7.1.145, 2.7.1.21 | M013TW_RS10740 | -
Thymidylate Synthase | dUMP + 5,10-Methylenetetrahydrofolate -> 7,8-Dihydrofolate + dTMP | cytosol | 2.1.1.45 | 1118959.3.1340_20.peg | -
DTMP Kinase | ATP + dTMP -> ADP + dTDP | cytosol | 2.7.4.12, 2.7.4.13, 2.7.4.9 | M013TW_RS02295 | -
adenylate kinase (dTTP) | AMP + dTTP <-> ADP + dTDP | cytosol | - | 1118959.3.2089_17.peg | -
Nucleoside-Diphosphate Kinase (ATP:dTDP) | ATP + dTDP <-> ADP + dTTP | cytosol | 2.7.4.6 | M013TW_RS07255 | -
Deoxyuridine Phosphorylase | Deoxyuridine + phosphate <-> 2-Deoxy-D-ribose 1-phosphate + uracil | cytosol | 2.4.2.1, 2.4.2.2, 2.4.2.3, 2.4.2.4 | M013TW_RS01930 or M013TW_RS10845 or M013TW_RS00615 | -
Inosine hydrolase | H2O + Inosine -> Hypoxanthine + D-ribose | cytosol | 3.2.2.8 | M013TW_RS01110 | -
Nucleoside-Diphosphate Kinase (ATP:GDP) | ATP + GDP <-> ADP + GTP | cytosol | 2.7.4.6 | M013TW_RS07255 | -
Nucleoside-Diphosphate Kinase (ATP:UDP) | ATP + UDP <-> ADP + UTP | cytosol | 2.7.4.6 | 1118959.3.1381_16.peg | -
CTP Synthase (NH3) | ATP + Ammonium + UTP -> ADP + CTP + 2 H+ + phosphate | cytosol | 6.3.4.2 | M013TW_RS10780 | -
UTPcytidine 5-phosphotransferase | Cytidine + UTP -> CMP + H+ + UDP | cytosol | 2.7.1.48 | M013TW_RS08345 | -
ribonucleoside-triphosphate reductase (UTP) | Reduced thioredoxin + UTP -> dUTP + H2O + Oxidized thioredoxin | cytosol | 1.17.4.2 | M013TW_RS13470 | -
adenylate kinase (dUTP) | AMP + dUTP <-> ADP + dUDP | cytosol | - | 1118959.3.2089_17.peg | -
Nucleoside-Diphosphate Kinase (ATP:dUDP) | ATP + dUDP <-> ADP + dUTP | cytosol | 2.7.4.6 | M013TW_RS07255 | -
Uridine triphosphate:AMP phosphotransferase | AMP + UTP <-> ADP + UDP | cytosol | 2.7.4.10 | 1118959.3.2089_17.peg | -
5-Nucleotidase (AMP) | AMP + H2O -> Adenosine + phosphate | cytosol | 3.1.3.5 | M013TW_RS00130 | -
Purine-Nucleoside Phosphorylase (Adenosine) | Adenosine + phosphate <-> Adenine + alpha-D-Ribose 1-phosphate | cytosol | 2.4.2.1 | M013TW_RS01930 or M013TW_RS10845 or M013TW_RS00615 | -
Purine-Nucleoside Phosphorylase (Xanthosine) | phosphate + xanthosine <-> alpha-D-Ribose 1-phosphate + Xanthine | cytosol | 2.4.2.-, 2.4.2.1 | M013TW_RS00615 or M013TW_RS10845 or M013TW_RS01930 | -
Ribonucleoside-Diphosphate Reductase (ADP) | ADP + Reduced thioredoxin -> dADP + H2O + Oxidized thioredoxin | cytosol | 1.17.4.1 | M013TW_RS03670 and M013TW_RS03680 and M013TW_RS03675 | -
adenylate kinase (dATP) | AMP + dATP <-> ADP + dADP | cytosol | - | 1118959.3.2089_17.peg | -
guanylate kinase (GMPdATP) | dATP + GMP <-> dADP + GDP | cytosol | 2.7.4.8 | M013TW_RS05870 | -
Nucleoside-Diphosphate Kinase (ATP:dADP) | ATP + dADP <-> ADP + dATP | cytosol | 2.7.4.6 | M013TW_RS07255 | -
ATP:AMP Phosphotransferase Ec:2.7.4.11 | ATP + dAMP(2-) <-> ADP + dADP | cytosol | 2.7.4.11 | M013TW_RS11320 | -
Ribonucleoside-Diphosphate Reductase (GDP) | GDP + Reduced thioredoxin -> dGDP + H2O + Oxidized thioredoxin | cytosol | 1.17.4.1 | M013TW_RS03670 and M013TW_RS03675 and M013TW_RS03680 | -
adenylate kinase (dGTP) | AMP + dGTP <-> ADP + dGDP | cytosol | - | 1118959.3.2089_17.peg | -
Deoxyguanylate Kinase (dGMP:ATP) | ATP + dGMP <-> ADP + dGDP | cytosol | 2.7.4.12, 2.7.4.13, 2.7.4.8 | M013TW_RS05870 | -
Nucleoside-Diphosphate Kinase (ATP:dGDP) | ATP + dGDP <-> ADP + dGTP | cytosol | 2.7.4.6 | M013TW_RS07255 | -
Ribonucleoside-Diphosphate Reductase (UDP) | Reduced thioredoxin + UDP -> dUDP + H2O + Oxidized thioredoxin | cytosol | 1.17.4.1 | M013TW_RS03680 and M013TW_RS03675 and M013TW_RS03670 | -
ribonucleoside-triphosphate reductase (ATP) | ATP + Reduced thioredoxin -> dATP + H2O + Oxidized thioredoxin | cytosol | 1.17.4.2 | M013TW_RS13470 | -
ribonucleoside-triphosphate reductase (GTP) | GTP + Reduced thioredoxin -> dGTP + H2O + Oxidized thioredoxin | cytosol | 1.17.4.2 | M013TW_RS13470 | -
Thymidine Kinase (ATP:Thymidine) | ATP + Thymidine -> ADP + dTMP + H+ | cytosol | 2.7.1.145, 2.7.1.21 | M013TW_RS10740 | -
uridylate kinase (UMP) | ATP + UMP -> ADP + UDP | cytosol | 2.7.4.22 | - | -
Adenylosuccinate Synthase | L-aspartate + GTP + IMP -> N6-(1,2-Dicarboxyethyl)-AMP + GDP + 2 H+ + phosphate | cytosol | 6.3.4.4 | 1118959.3.18.peg | -
ITPcytidine 5-phosphotransferase | Cytidine + ITP(3-) -> CMP + H+ + IDP(3-) | cytosol | 2.7.4.14 | M013TW_RS07315 | -
Nucleoside-Diphosphate Kinase (ATP:IDP) | ATP + IDP(3-) <-> ADP + ITP(3-) | cytosol | 2.7.4.6 | M013TW_RS07255 | -
Deoxyadenosine Kinase | ATP + 2-deoxyadenosine -> ADP + dAMP(2-) + H+ | cytosol | 2.7.1.145, 2.7.1.74, 2.7.1.76 | (M013TW_RS02760 or M013TW_RS02755) and (M013TW_RS02755 or M013TW_RS02760) | -
5-Nucleotidase (dAMP) | dAMP(2-) + H2O -> 2-deoxyadenosine + phosphate | cytosol | 3.1.3.5, 3.1.3.89 | M013TW_RS00130 | -
Guanylate Kinase (GMP:ATP) | ATP + GMP <-> ADP + GDP | cytosol | 2.7.4.8 | M013TW_RS05870 | -
GMP Reductase | GMP + 2 H+ + NADPH -> IMP + NADP+ + Ammonium | cytosol | 1.7.1.7 | 1118959.3.1253.peg | -
IMP Dehydrogenase | H2O + IMP + NAD+ -> H+ + NADH + Xanthosine 5-phosphate | cytosol | 1.1.1.205 | M013TW_RS01875 | -
GMP Synthase | ATP + L-glutamine + H2O + Xanthosine 5-phosphate -> AMP + L-glutamate + GMP + 2 H+ + Diphosphate | cytosol | 6.3.5.2 | 1118959.3.365_17.peg | -
5-Nucleotidase (GMP) | GMP + H2O -> Guanosine + phosphate | cytosol | 3.1.3.5 | M013TW_RS00130 | -
Guanosine ribohydrolase | Guanosine + H2O -> Guanine + D-ribose | cytosol | 3.2.2.1 | M013TW_RS01110 | -
5-Nucleotidase (XMP) | H2O + Xanthosine 5-phosphate -> phosphate + xanthosine | cytosol | 3.1.3.5 | M013TW_RS00130 | -
Xanthosine hydrolase | H2O + xanthosine -> D-ribose + Xanthine | cytosol | 3.2.2.8 | M013TW_RS01110 | -
5-Nucleotidase (dGMP) | dGMP + H2O -> Deoxyguanosine + phosphate | cytosol | 3.1.3.5, 3.1.3.89 | M013TW_RS00130 | -
ATP:Deoxyguanosine 5-Phosphotransferase | ATP + Deoxyguanosine -> ADP + dGMP + H+ | cytosol | 2.7.1.113 | (M013TW_RS02755 or M013TW_RS02760) and (M013TW_RS02755 or M013TW_RS02760) | -

Genes: M013TW_RS00660, M013TW_RS04860, 1118959.3.2089_17.peg, M013TW_RS11320, M013TW_RS04745, M013TW_RS07770, 1118959.3.18.peg, M013TW_RS10780, M013TW_RS08345, M013TW_RS07315, M013TW_RS02760, M013TW_RS02755, M013TW_RS05870, M013TW_RS02295, M013TW_RS10740, M013TW_RS01930, M013TW_RS10845, M013TW_RS00615, 1118959.3.1253.peg, 1118959.3.365_17.peg, M013TW_RS01110, M013TW_RS01875, M013TW_RS07255, 1118959.3.1381_16.peg, M013TW_RS00130, M013TW_RS03670, M013TW_RS03680, M013TW_RS03675, M013TW_RS13470, 1118959.3.1340_20.peg